AGORA2 Campylobacter coli 1909: Arginine and proline metabolism
Organism: Campylobacter coli 1909
29 reactions and 33 genes.

reaction | equation | compartment | EC | gene rule | PMID
1-Pyrroline-4-hydroxy-2-carboxylate aminohydrolase (decyclizing) | 1-Pyrroline-4-hydroxy-2-carboxylate + H2O + H+ ⇌ 2,5-Dioxopentanoate + Ammonium | cytosol | 3.5.4.22 | CCO55_RS02550 | -
5-deoxyadenosine nuclosidase | 5-Deoxyadenosine + H2O → 5-deoxyribose + Adenine | cytosol | - | - | -
acetylglutamate kinase | N-acetyl-L-glutamate(2-) + ATP → N-acetyl-L-gamma-glutamyl phosphate(3-) + ADP | cytosol | 2.7.2.8 | 887295.3.1194_2.peg | -
N-acetylornithine carbamoyltransferase | N(2)-acetyl-L-ornithine + Carbamoyl phosphate → N-Acetyl-L-citrulline + phosphate | cytosol | 2.1.3.9 | WP_002794684.1 or CCO55_RS02400 | -
acetylornithine transaminase | N(2)-acetyl-L-ornithine + 2-Oxoglutarate ⇌ 2-acetamido-5-oxopentanoate + L-glutamate | cytosol | 2.6.1.11 | 887295.3.1193_7.peg | -
glutamate 5-kinase | ATP + L-glutamate → ADP + L-Glutamate 5-phosphate | cytosol | 2.7.2.11 | 887295.3.858.peg | -
Glutamate-5-semialdehyde dehydrogenase, reversible | L-Glutamate 5-phosphate + H+ + NADPH ⇌ L-Glutamate 5-semialdehyde + NADP+ + phosphate | cytosol | 1.2.1.41 | 887295.3.263.peg | -
Adenosylmethionine Decarboxylase | S-Adenosyl-L-methionine + H+ → S-Adenosylmethioninamine + CO2 | cytosol | 4.1.1.50 | - | -
allophanate hydrolase | Allophanate + H2O + 3 H+ → 2 CO2 + 2 Ammonium | cytosol | 3.5.1.54 | (FOC43_RS08495 [WP_002790390.1] or WP_002781024.1) or (CCO55_RS04165 and CCO55_RS04170) | -
amidase | 4-Guanidinobutanamide + H2O → 4-Guanidinobutanoate + Ammonium | cytosol | 3.5.1.4 | CCO55_RS07370 or CCO55_RS08355 | -
L-Arginine:glycine amidinotransferase | 4-Aminobutanoate + L-arginine ⇌ 4-Guanidinobutanoate + Ornithine | cytosol | - | FOC43_RS06105 [WP_002778066.1] or CCO55_RS02150 | -
amidase | H2O + 2-Phenylacetamide → Ammonium + phenylacetate | cytosol | 3.5.1.4 | CCO55_RS08355 or CCO55_RS07370 | -
amidase | Acetamide + H2O → Acetate + Ammonium | cytosol | 3.5.1.4 | CCO55_RS08355 or CCO55_RS07370 | -
amidase | Acrylamide + H2O → acrylate + Ammonium | cytosol | 3.5.1.4 | CCO55_RS08355 or CCO55_RS07370 | -
arginine decarboxylase | L-arginine + H+ → agmatinium(2+) + CO2 | cytosol | 4.1.1.19 | CCO55_RS05075 or speA [WP_002776646.1] | -
Agmantine deiminase | agmatinium(2+) + H2O → N-Carbamoylputrescine + Ammonium | cytosol | 3.5.3.12 | CCO55_RS07380 | -
Creatinine iminohydrolase | creatinine + H2O + H+ ⇌ N-Methylhydantoin + Ammonium | cytosol | - | CCO55_RS00345 or ribA [WP_002778984.1] or CCO55_RS03265 | -
L-Erythro-4-Hydroxyglutamate:2-Oxoglutarate Aminotransferase | 2-Oxoglutarate + erythro-4-hydroxy-L-glutamate(1-) → 4-hydroxy-2-oxoglutarate(2-) + L-glutamate | cytosol | 2.6.1.1 | WP_002778622.1 or CCO55_RS00560 or FOC43_RS03865 [WP_002780059.1] or CCO55_RS05085 | -
gamma-glutamyl-gamma aminobutyric acid dehydrogenase | gamma-glutamyl-gamma-butyraldehyde + H2O + NADP+ ⇌ gamma-glutamyl-gamma aminobutyric acid + 2 H+ + NADPH | cytosol | 1.2.1.- | CCO55_RS05535 or FOC43_RS02545 [WP_002779054.1] | -
Gamma-glutamyl-gamma aminobutyric acid dehydrogenase, NAD | gamma-glutamyl-gamma-butyraldehyde + H2O + NAD+ ⇌ gamma-glutamyl-gamma aminobutyric acid + 2 H+ + NADH | cytosol | 1.2.1.- | CCO55_RS05535 or FOC43_RS02545 [WP_002779054.1] | -
Glutathionylspermidine synthetase | ATP + Reduced glutathione + Spermidine → ADP + Glutathionylspermidine + H+ + phosphate | cytosol | 6.3.1.8 | WP_002778292.1 | -
S-Adenosyl-L-methionine:[myelin-basic-protein]-arginine N-omega methyltransferase | S-Adenosyl-L-methionine + [Myeline basic protein] L-arginine ⇌ S-Adenosyl-L-homocysteine + H+ + [Myeline basic protein] N(omega)-methyl-L-arginine | cytosol | - | WP_002806778.1 | -
methylthioadenosine nucleosidase | 5-Methylthioadenosine + H2O → 5-Methylthio-D-ribose + Adenine | cytosol | 3.2.2.16 | - | -
L-ProlineNADP+ 5-oxidoreductase | NADP+ + L-proline ⇌ 1-Pyrroline-5-carboxylate + 2 H+ + NADPH | cytosol | 1.5.1.2 | WP_002780246.1 or CCO55_RS06795 | -
L-ProlineNAD+ 5-Oxidoreductase | NAD+ + L-proline → 1-Pyrroline-5-carboxylate + 2 H+ + NADH | cytosol | 1.5.1.2, 1.5.99.8 | CCO55_RS06795 or WP_002780246.1 | -
Proline Dehydrogenase | FAD + L-proline → 1-Pyrroline-5-carboxylate + FADH2 + H+ | cytosol | 1.5.-.-, 1.5.99.8 | CCO55_RS02865 | -
Proline dehydrogenase (trans-4-Hydroxy-L-proline) | trans-4-hydroxy-L-proline + FAD ⇌ L-1-Pyrroline-3-hydroxy-5-carboxylate + FADH2 + H+ | cytosol | 1.5.99.8 | CCO55_RS02865 | -
Spermidine:putrescine 4-aminobutyltransferase | Putrescine + Spermidine ⇌ trimethylenediaminium + Homospermidine | cytosol | - | WP_002779956.1 | -
urease | H2O + 2 H+ + Urea → CO2 + 2 Ammonium | cytosol | 3.5.1.5 | CCO55_RS07370 | -